Inorganic Ion Transport and Metabolism in Legionella pneumophila subsp. pneumophila str. Philadelphia 1
Subsystem of KBase model GCF_000008485.1, a genome-scale metabolic model of Legionella pneumophila subsp. pneumophila str. Philadelphia 1. It holds 5 reactions and 5 genes.
The model file names no subsystems; reactions are grouped by the subsystem or pathway that their identifiers have in BiGG, VMH, KEGG or MetaCyc, so a group may be only a fragment of its pathway.

1. Cadmium-translocating P-type ATPase (rxn05516_c0), EC 3.6.3.3, 3.6.3.46, 3.A.3.-.-
   H2O [cytosol] + ATP [cytosol] + Cd2+ [cytosol] -> ADP [cytosol] + Phosphate [cytosol] + H+ [cytosol] + Cd2+ [extracellular space]
   Genes: lpg1009 and lpg1024 and lpg1010 and lpg1626

2. iron (II) transport via ABC system (rxn05555_c0)
   H2O [cytosol] + ATP [cytosol] + Fe2+ [extracellular space] -> ADP [cytosol] + Phosphate [cytosol] + H+ [cytosol] + Fe2+ [cytosol]
   Genes: lpg2657

3. ATP phosphohydrolase (ferric-ion-transporting) (rxn05195_c0), EC 3.6.3.30, 7.2.2.e
   H2O [cytosol] + ATP [cytosol] + fe3 [extracellular space] -> ADP [cytosol] + Phosphate [cytosol] + H+ [cytosol] + fe3 [cytosol]

4. Mercury (Hg+2) ABC transporter (rxn10343_c0)
   H2O [cytosol] + ATP [cytosol] + Hg2+ [cytosol] -> ADP [cytosol] + Phosphate [cytosol] + H+ [cytosol] + Hg2+ [extracellular space]
   Genes: lpg1009 and lpg1024 and lpg1010 and lpg1626

5. Hydrogen sulfide oxidation (rxn08688_c0)
   Sulfate + H+ -> 2 O2 + H2S  (cytosol)

Genes: lpg1009, lpg1024, lpg1010, lpg1626, lpg2657